myb71_corrected (jotech/gapseq): Alanine, aspartate and glutamate metabolism
Organism: an organism or community that the file does not name
15 reactions and 33 genes.
The model file names no subsystems; reactions are grouped by the subsystem or pathway that their identifiers have in BiGG, VMH, KEGG or MetaCyc, so a group may be only a fragment of its pathway.

1. N-Acetyl-L-aspartate amidohydrolase, EC 3.5.1.15
   H2O + N-Acetyl-L-aspartate <-> Acetate + L-Aspartate  (cytosol_0)
   Genes: fig|6666666.289771.peg.1885

2. L-Aspartic acid:oxygen oxidoreductase (deaminating), EC 1.4.3.16, 1.4.3.2
   H2O + O2 + L-Aspartate -> NH3 + H2O2 + Oxaloacetate  (cytosol_0)
   Genes: fig|6666666.289771.peg.385

3. L-Aspartate:2-oxoglutarate aminotransferase, EC 2.6.1.1
   2-Oxoglutarate + L-Aspartate <-> L-Glutamate + Oxaloacetate  (cytosol_0)
   Genes: (fig|6666666.289771.peg.2865) or (fig|6666666.289771.peg.5344) or (fig|6666666.289771.peg.3423) or (fig|6666666.289771.peg.5273) or (fig|6666666.289771.peg.1111) or (fig|6666666.289771.peg.5276) or (fig|6666666.289771.peg.4000) or (fig|6666666.289771.peg.1925) or (fig|6666666.289771.peg.5349) or (fig|6666666.289771.peg.4227) or (fig|6666666.289771.peg.3743) or (fig|6666666.289771.peg.365) or (fig|6666666.289771.peg.1687)

4. S 1 pyrroline 5 carboxylate NAD plus oxidoreductase, EC 1.5.1.12
   2 H2O + NAD + 1-Pyrroline-5-carboxylate <-> NADH + L-Glutamate + H+  (cytosol_0)
   Genes: (fig|6666666.289771.peg.3945) or (fig|6666666.289771.peg.3034)

5. L-Glutamate:NAD+ oxidoreductase (deaminating), EC 1.4.1.2, 1.4.1.3, 1.4.1.4
   H2O + NAD + L-Glutamate <-> NADH + NH3 + 2-Oxoglutarate + H+  (cytosol_0)
   Genes: fig|6666666.289771.peg.2495

6. L-Glutamate:NADP+ oxidoreductase (deaminating), EC 1.4.1.3, 1.4.1.4
   H2O + NADP + L-Glutamate <-> NADPH + NH3 + 2-Oxoglutarate + H+  (cytosol_0)
   Genes: fig|6666666.289771.peg.254

7. L-Glutamate:NADP+ oxidoreductase (transaminating), EC 1.4.1.13
   NADP + 2 L-Glutamate <-> NADPH + 2-Oxoglutarate + L-Glutamine + H+  (cytosol_0)
   Genes: (fig|6666666.289771.peg.3502) and ((fig|6666666.289771.peg.3501) or (fig|6666666.289771.peg.50))

8. L-aspartate:L-glutamine amido-ligase (AMP-forming), EC 6.3.5.4
   H2O + ATP + L-Aspartate + L-Glutamine -> PPi + AMP + L-Glutamate + 2 H+ + L-Asparagine  (cytosol_0)
   Genes: fig|6666666.289771.peg.4796

9. L-Glutamate:ammonia ligase (ADP-forming), EC 6.3.1.2
   ATP + NH3 + L-Glutamate -> ADP + Phosphate + L-Glutamine + H+  (cytosol_0)
   Genes: ((fig|6666666.289771.peg.5456) or (fig|6666666.289771.peg.1513)) or (fig|6666666.289771.peg.3643)

10. L-Glutamine amidohydrolase, EC 3.5.1.2, 3.5.1.38, 6.3.5.4
   H2O + L-Glutamine -> NH3 + L-Glutamate  (cytosol_0)
   Genes: fig|6666666.289771.peg.1503

11. L-Asparagine amidohydrolase, EC 3.5.1.1, 3.5.1.38
   H2O + L-Asparagine -> NH3 + L-Aspartate  (cytosol_0)
   Genes: fig|6666666.289771.peg.4493

12. L-Citrulline:L-aspartate ligase (AMP-forming), EC 6.3.4.5
   ATP + L-Aspartate + Citrulline -> PPi + AMP + 2 H+ + L-Argininosuccinate  (cytosol_0)
   Genes: fig|6666666.289771.peg.87

13. 2 Nomega L argininosuccinate arginine lyase fumarate forming, EC 4.3.2.1
   L-Argininosuccinate <-> L-Arginine + Fumarate  (cytosol_0)
   Genes: (fig|6666666.289771.peg.2591) or (fig|6666666.289771.peg.952)

14. Carbon dioxide ammonia ligase ADP forming carbamate phosphorylating, EC 6.3.4.16, 6.3.4.16-
   H2O + 2 ATP + CO2 + NH3 -> 2 ADP + Phosphate + 3 H+ + Carbamoylphosphate  (cytosol_0)
   Genes: fig|6666666.289771.peg.1547

15. L-Alanine:NAD+ oxidoreductase (deaminating), EC 1.4.1.1
   H2O + NAD + L-Alanine <-> NADH + NH3 + Pyruvate + H+  (cytosol_0)
   Genes: fig|6666666.289771.peg.3635

Genes: fig|6666666.289771.peg.385, fig|6666666.289771.peg.4796, fig|6666666.289771.peg.2591, fig|6666666.289771.peg.952, fig|6666666.289771.peg.1885, fig|6666666.289771.peg.3945, fig|6666666.289771.peg.3034, fig|6666666.289771.peg.2495, fig|6666666.289771.peg.5456, fig|6666666.289771.peg.1513, fig|6666666.289771.peg.3643, fig|6666666.289771.peg.1547, fig|6666666.289771.peg.1503, fig|6666666.289771.peg.254, fig|6666666.289771.peg.3635, fig|6666666.289771.peg.2865, fig|6666666.289771.peg.5344, fig|6666666.289771.peg.3423, fig|6666666.289771.peg.5273, fig|6666666.289771.peg.1111, fig|6666666.289771.peg.5276, fig|6666666.289771.peg.4000, fig|6666666.289771.peg.1925, fig|6666666.289771.peg.5349, fig|6666666.289771.peg.4227, fig|6666666.289771.peg.3743, fig|6666666.289771.peg.365, fig|6666666.289771.peg.1687, fig|6666666.289771.peg.87, fig|6666666.289771.peg.3502, fig|6666666.289771.peg.3501, fig|6666666.289771.peg.50, fig|6666666.289771.peg.4493